Selenocompound metabolism in Mycoplasmoides genitalium G37
Subsystem of 243273.25 (emmamglass/ProbioticsAndWomensHealth), a genome-scale metabolic model of Mycoplasmoides genitalium G37. It holds 3 reactions and 6 genes.
The model file names no subsystems; reactions are grouped by the subsystem or pathway that their identifiers have in BiGG, VMH, KEGG or MetaCyc, so a group may be only a fragment of its pathway.
Identifiers like mge:MG_102 are KEGG genes, often of other species, which seem to stand in for this genome's matching genes.

- Selenite + 3 NADPH + 4 H+ <=> Selenide + 3 H2O + 3 NADP in the cytosol. Hydrogen selenide:NADP+ oxidoreductase (EC 1.8.1.-, 1.8.1.9), encoded by mge:MG_102 or rha:RHA1_ro08878.
- Methylselenic acid + 2 NADPH + 3 H+ <=> Methaneselenol + 2 H2O + 2 NADP in the cytosol. methaneselenol:NADP+ oxidoreductase (EC 1.8.1.9), encoded by mge:MG_102 or rha:RHA1_ro08878.
- Selenate + ATP <=> PPi + Adenylylselenate in the cytosol. ATP:selenate adenylyltransferase (EC 2.7.7.4), encoded by noa:BKM31_10935 or alus:STSP2_01044 or fer:FNB15_04195 or rpd:RPD_1153.

Genes: mge:MG_102, rha:RHA1_ro08878, noa:BKM31_10935, alus:STSP2_01044, fer:FNB15_04195, rpd:RPD_1153